Oxidative phosphorylation in Saccharomyces cerevisiae S288C
Subsystem of Model Exported from COBRA Toolbox (hongzhonglu/yeast_GEM_multi_omics_analysis), a genome-scale metabolic model of Saccharomyces cerevisiae S288C. It holds 12 reactions and 55 genes.

1. ATP synthase (r_0226)
   ADP + 3 H+ + phosphate -> ATP + 2 H+ + H2O  (cytoplasm)
   Genes: ATP8 and ATP6 and OLI1 and ATP1 and ATP3 and ATP16 and ATP5 and ATP17 and ATP2 and ATP7 and ATP14 and ATP18 and ATP4 and ATP15 and TIM11 and ATP20 and ATP19

2. inorganic diphosphatase (r_0568)
   diphosphate + H2O -> H+ + 2 phosphate  (cytoplasm)
   Genes: IPP1

3. inorganic diphosphatase (r_0569)
   diphosphate + H2O -> H+ + 2 phosphate  (cytoplasm)
   Genes: PPA2

4. NADH dehydrogenase, cytosolic/mitochondrial (r_0770)
   H+ + NADH + ubiquinone-6 -> NAD + ubiquinol-6  (cytoplasm)
   Genes: NDE2 or NDE1

5. NADH:ubiquinone oxidoreductase (r_0773)
   H+ + NADH + ubiquinone-6 -> NAD + ubiquinol-6  (cytoplasm)
   Genes: NDI1

6. polyphosphate phosphohydrolase, v (r_4723)
   H2O + polyphosphate <-> H+ + 2 phosphate  (cytoplasm)
   Genes: PPX1 or PPN1
   Note: Volatile esters and polyphosphate curation (PR #337)

7. polyphosphate phosphohydrolase, m (r_4724)
   H2O + polyphosphate <-> H+ + 2 phosphate  (cytoplasm)
   Genes: PPX1 or PPN1
   Note: Volatile esters and polyphosphate curation (PR #337)

8. polyphosphate phosphohydrolase, n (r_4725)
   H2O + polyphosphate <-> H+ + 2 phosphate  (cytoplasm)
   Genes: PPX1 or PPN1
   Note: Volatile esters and polyphosphate curation (PR #337)

9. ferrocytochrome-c:hydrogen-peroxide oxidoreductase (r_0437)
   2 ferrocytochrome c + hydrogen peroxide -> 2 ferricytochrome c + 2 H2O  (cytoplasm)
   Genes: (CYC7 and CCP1) or (CYC1 and CCP1)
   Note: MetaNetX ID curated (PR #220)

10. ubiquinol:ferricytochrome c reductase (r_0439)
   2 ferricytochrome c + 1.266 H+ + ubiquinol-6 -> 2 ferrocytochrome c + 2.532 H+ + ubiquinone-6  (cytoplasm)
   Genes: (COB and COR1 and QCR7 and RIP1 and CYC7 and QCR6 and QCR9 and QCR10 and QCR8 and CYT1 and QCR2) or (COB and COR1 and QCR7 and RIP1 and QCR6 and QCR9 and QCR10 and QCR8 and CYC1 and CYT1 and QCR2)

11. ferrocytochrome-c:oxygen oxidoreductase (r_0438)
   ferrocytochrome c + 1.266 H+ + 0.25 oxygen -> ferricytochrome c + 0.633 H+ + 0.5 H2O  (cytoplasm)
   Genes: (COX1 and COX2 and COX3 and COX9 and CYC7 and COX4 and COX13 and COX6 and COX5B and COX12 and COX8 and COX7) or (COX1 and COX2 and COX3 and COX9 and CYC7 and COX4 and COX13 and COX6 and COX12 and COX8 and COX7 and COX5A) or (COX1 and COX2 and COX3 and COX9 and COX4 and COX13 and COX6 and COX5B and CYC1 and COX12 and COX8 and COX7) or (COX1 and COX2 and COX3 and COX9 and COX4 and COX13 and COX6 and CYC1 and COX12 and COX8 and COX7 and COX5A) or (COX1 and COX2 and COX3 and COX9 and COX23 and COX20 and COX18 and COX16 and COX11 and COX19)
   Note: MetaNetX ID curated (PR #220)

12. thiosulfate:ferricytochrome-c oxidoreductase (r_4382)
   2 ferricytochrome c + 2 thiosulfate <-> 2 ferrocytochrome c + tetrathionate  (cytoplasm)
   Note: added after the Biolog update (PR #149); R00029;tetrathionate_S Source | MetaNetX ID curated (PR #220) | KEGG ID curated (PR #220) | model.S(2597,3743) curated (PR #222) | model.S(2598,3743) curated (PR #222)